One subsystem of bin_19_unicycler (gzampieri/coco_paper), a genome-scale metabolic model of an organism or community that the file does not name: 6 reactions and 4 genes.
The model file names no subsystems; reactions are grouped by the subsystem or pathway that their identifiers have in BiGG, VMH, KEGG or MetaCyc, so a group may be only a fragment of its pathway.

reaction | equation | compartment | EC | gene rule | PMID
L-alanine dehydrogenase | L-Alanine + H2O + NAD+ → H+ + NADH + Ammonium + Pyruvate | cytosol | 1.4.1.1 | bin_19_unicycler__17_10 | -
Carboxyspermidine dehydrogenase | L-Aspartate 4-semialdehyde + H+ + NADPH + Putrescine → H2O + NADP+ + Carboxyspermidine | cytosol | 1.5.1.43 | bin_19_unicycler__12_5 | -
Carboxynorspermidine decarboxylase | H+ + Carboxyspermidine → CO2 + Spermidine | cytosol | 4.1.1.96 | bin_19_unicycler__12_4 | -
Phenylacetate-CoA ligase (hydroxyphenylacetate) | ATP + CoA + 4-Hydroxyphenylacetate → AMP + Diphosphate + 4 Hydroxyphenylacetyl CoA C29H42N7O18P3S | cytosol | 6.2.1.- | - | -
Pyridoxal-5-phosphate synthase | Glyceraldehyde 3-phosphate + L-Glutamine + Alpha-D-Ribose 5-phosphate → L-Glutamate + H+ + 3 H2O + Phosphate + Pyridoxal 5'-phosphate | cytosol | - | - | -
Ornithine transacetylase | N2-Acetyl-L-ornithine + L-Glutamate ⇌ N-Acetyl-L-glutamate + Ornithine | cytosol | 2.3.1.35 | bin_19_unicycler__16_40 | -

Genes: bin_19_unicycler__17_10, bin_19_unicycler__12_4, bin_19_unicycler__12_5, bin_19_unicycler__16_40

Subsystem: Amino Acid Metabolism